Path2Models BMID000000141124: Pyruvate metabolism
Organism: Geobacter sp. (strain FRC-32)
35 reactions and 49 genes.
The model assigns no subsystems; reactions are grouped by the KEGG pathway of their KEGG reaction, so a group may be only a fragment of its pathway. Arrows are two-way because the pipeline did not curate directions.

1. Acetyl-CoA:acetyl-CoA C-acetyltransferase (MNXR341_i), EC 2.3.1.16, 2.3.1.9
   CoA + acetoacetyl-CoA(4-) <-> 2 acetyl-CoA(4-)  (intracellular)
   Genes: Geob_0243

2. acetyl-CoA:enzyme N6-(dihydrolipoyl)lysine S-acetyltransferase (MNXR15075_i), EC 2.3.1.12
   dihydrolipoylprotein + acetyl-CoA(4-) <-> CoA + [Dihydrolipoyllysine-residue acetyltransferase] S-acetyldihydrolipoyllysine  (intracellular)
   Genes: Geob_1954 or Geob_1950 or Geob_1952 or Geob_1953

3. R03270 (MNXR59470_i), EC 1.2.4.1
   H(+) + [Dihydrolipoyllysine-residue acetyltransferase] S-acetyldihydrolipoyllysine + Thiamine diphosphate <-> 2-Hydroxyethyl-ThPP + Enzyme N6-(lipoyl)lysine  (intracellular)
   Genes: Geob_1952 or Geob_1953 or Geob_1950 or Geob_1954

4. pyruvate:thiamin diphosphate acetaldehydetransferase (decarboxylating) (MNXR59103_i), EC 1.2.4.1, 2.2.1.6, 4.1.1.1
   H(+) + H(+) + pyruvate + Thiamine diphosphate <-> CO(2) + 2-Hydroxyethyl-ThPP  (intracellular)
   Genes: Geob_1952 or Geob_1953 or Geob_1508 or Geob_1509 or Geob_1950 or Geob_1954

5. GTP:oxaloacetate carboxy-lyase (adding GTP;phosphoenolpyruvate-forming) (MNXR55831_i), EC 4.1.1.32
   H(+) + oxaloacetate + GTP <-> CO(2) + GDP(2-) + phosphoenolpyruvate  (intracellular)
   Genes: Geob_1021 or Geob_2515

6. ITP:oxaloacetate carboxy-lyase (adding ITP; phosphoenolpyruvate-forming) (MNXR57656_i), EC 4.1.1.32, 4.1.1.49
   H(+) + CO(2) + phosphoenolpyruvate + IDP <-> ITP(3-) + oxaloacetate  (intracellular)
   Genes: Geob_1021 or Geob_2515

7. (S)-malate:NAD+ oxidoreductase (MNXR3464_i), EC 1.1.1.299, 1.1.1.37, 1.1.1.38
   H(+) + NADH(2-) + oxaloacetate <-> NAD(+) + (S)-malate  (intracellular)
   Genes: Geob_2664

8. (S)-malate hydro-lyase (fumarate-forming) (MNXR2338_i), EC 4.2.1.2
   H2O + fumarate(2-) <-> (S)-malate  (intracellular)
   Genes: Geob_2301

9. (S)-Malate:NADP+ oxidoreductase(oxaloacetate-decarboxylating) (MNXR3471_i), EC 1.1.1.38, 1.1.1.39, 1.1.1.40, 4.1.1.3
   CO(2) + pyruvate + NADPH <-> NADP(+) + (S)-malate  (intracellular)
   Genes: Geob_0240 or Geob_2882

10. (S)-malate:NAD+ oxidoreductase (decarboxylating) (MNXR3470_i), EC 1.1.1.38, 1.1.1.39, 1.1.1.40, 4.1.1.3
   NAD(+) + (S)-malate <-> NADH(2-) + CO(2) + pyruvate  (intracellular)
   Genes: Geob_0240 or Geob_2882

11. phosphate:oxaloacetate carboxy-lyase (adding phosphate;phosphoenolpyruvate-forming) (MNXR4381_i), EC 4.1.1.31
   H(+) + oxaloacetate + phosphate <-> CO(2) + H2O + phosphoenolpyruvate  (intracellular)
   Genes: Geob_2515 or Geob_1021

12. oxaloacetate carboxy-lyase (pyruvate-forming) (MNXR3932_i), EC 1.1.1.38, 1.1.1.40, 4.1.1.-, 4.1.1.3
   H(+) + oxaloacetate <-> CO(2) + pyruvate  (intracellular)
   Genes: Geob_0239 or Geob_3494

13. pyruvate:ubiquinone oxidoreductase (MNXR35807_i), EC 1.2.5.1
   H2O + pyruvate + Ubiquinone <-> CO(2) + acetate + Ubiquinol  (intracellular)
   Genes: Geob_0864

14. ATP:acetate phosphotransferase (MNXR390_i), EC 2.7.2.1, 2.7.2.15
   acetyl phosphate(2-) + ADP <-> acetate + ATP  (intracellular)
   Genes: Geob_1624

15. Acetyl-CoA hydrolase (MNXR429_i), EC 3.1.2.1
   H2O + acetyl-CoA(4-) <-> H(+) + CoA + acetate  (intracellular)
   Genes: Geob_0742 or Geob_2594

16. Acetyl phosphate phosphohydrolase (MNXR461_i), EC 3.6.1.7
   H2O + acetyl phosphate(2-) <-> H(+) + acetate + phosphate  (intracellular)
   Genes: Geob_1969

17. diphosphate:acetate phosphotransferase (MNXR8294_i), EC 2.7.2.12
   acetyl phosphate(2-) + phosphate <-> diphosphate(3-) + acetate  (intracellular)
   Genes: Geob_1624

18. ATP:pyruvate,phosphate phosphotransferase (MNXR4389_i), EC 2.7.9.1
   pyruvate + ATP + phosphate <-> H(+) + diphosphate(3-) + AMP + phosphoenolpyruvate  (intracellular)
   Genes: Geob_1578

19. ATP:pyruvate 2-O-phosphotransferase (MNXR4545_i), EC 2.7.1.40
   pyruvate + ATP <-> H(+) + ADP + phosphoenolpyruvate  (intracellular)
   Genes: Geob_3819 or Geob_3546 or Geob_0141 or Geob_0142

20. ATP:pyruvate,water phosphotransferase (MNXR4414_i), EC 2.7.9.2
   H2O + pyruvate + ATP <-> 2 H(+) + AMP + phosphoenolpyruvate + phosphate  (intracellular)
   Genes: Geob_0141 or Geob_0142 or Geob_3819

21. NTP:pyruvate O2-phosphotransferase (MNXR15015_i), EC 2.7.1.40
   pyruvate + ribonucleoside triphosphate <-> ribonucleoside diphosphate + phosphoenolpyruvate  (intracellular)
   Genes: Geob_3819 or Geob_0141 or Geob_0142

22. ATP:oxaloacetate carboxy-lyase (transphosphorylating;phosphoenolpyruvate-forming) (MNXR4383_i), EC 4.1.1.49
   CO(2) + ADP + phosphoenolpyruvate <-> ATP + oxaloacetate  (intracellular)
   Genes: Geob_1021 or Geob_2515

23. Pyruvate:carbon-dioxide ligase (ADP-forming) (MNXR4112_i), EC 6.4.1.1
   pyruvate + ATP + bicarbonate <-> H(+) + oxaloacetate + ADP + phosphate  (intracellular)
   Genes: Geob_3494 or Geob_0239

24. (S)-Lactate:oxaloacetate oxidoreductase (MNXR6946_i), EC 1.1.99.7
   pyruvate + (S)-malate <-> (S)-lactate + oxaloacetate  (intracellular)
   Genes: Geob_0424

25. (S)-Lactate:NAD+ oxidoreductase (MNXR3215_i), EC 1.1.1.27
   H(+) + NADH(2-) + pyruvate <-> (S)-lactate + NAD(+)  (intracellular)
   Genes: Geob_0424

26. (S)-Lactate:ferricytochrome-c 2-oxidoreductase (MNXR3190_i), EC 1.1.2.3
   2 H(+) + pyruvate + 2 ferrocytochrome c <-> (S)-lactate + 2 ferricytochrome c  (intracellular)
   Genes: Geob_0424

27. enzyme N6-(dihydrolipoyl)lysine:NAD+ oxidoreductase (MNXR60456_i), EC 1.8.1.4
   H(+) + NADH(2-) + Enzyme N6-(lipoyl)lysine <-> dihydrolipoylprotein + NAD(+)  (intracellular)
   Genes: Geob_1950 or Geob_1948 or Geob_1949 or Geob_2665 or Geob_2666 or Geob_2667 or Geob_2668 or Geob_3003 or Geob_3004 or Geob_3005 or Geob_3006 or Geob_1952 or Geob_1953 or Geob_1954

28. (S)-malate:NADP+ oxidoreductase (MNXR3468_i), EC 1.1.1.299, 1.1.1.82
   H(+) + oxaloacetate + NADPH <-> NADP(+) + (S)-malate  (intracellular)
   Genes: Geob_2664

29. pyruvate:ferredoxin 2-oxidoreductase (CoA-acetylating) (MNXR56605_i), EC 1.2.7.-, 1.2.7.1
   H(+) + CO(2) + reduced ferredoxin + acetyl-CoA(4-) <-> CoA + oxidized ferredoxin + pyruvate  (intracellular)
   Genes: Geob_1950 or Geob_1952 or Geob_1953 or Geob_1954 or Geob_3258 or Geob_0375

30. Acetyl-CoA:formate C-acetyltransferase (MNXR4175_i), EC 1.97.1.4, 2.3.1.54
   CoA + pyruvate <-> acetyl-CoA(4-) + formate  (intracellular)
   Genes: Geob_3258 or Geob_1950 or Geob_1952 or Geob_1953 or Geob_1954

31. acetyl-CoA:3-methyl-2-oxobutanoate C-acetyltransferase (thioester-hydrolysing, carboxymethyl-forming) (MNXR3135_i), EC 2.3.3.13, 4.1.3.12
   H2O + acetyl-CoA(4-) + 3-methyl-2-oxobutanoate <-> H(+) + CoA + (2S)-2-isopropylmalate(2-)  (intracellular)
   Genes: Geob_1504 or Geob_2938

32. acetyl-CoA:2-oxoglutarate C-acetyltransferase (thioester-hydrolysing, carboxymethyl forming) (MNXR2925_i), EC 2.3.3.14, 4.1.3.21
   H2O + 2-oxoglutarate + acetyl-CoA(4-) <-> H(+) + (2R)-homocitrate + CoA  (intracellular)
   Genes: Geob_2573

33. acetyl-CoA:phosphate acetyltransferase (MNXR4502_i), EC 2.3.1.8
   CoA + acetyl phosphate(2-) <-> acetyl-CoA(4-) + phosphate  (intracellular)
   Genes: Geob_1625

34. Acetyl-CoA:carbon-dioxide ligase (ADP-forming) (MNXR358_i), EC 6.4.1.2
   H(+) + malonyl-CoA(5-) + ADP + phosphate <-> acetyl-CoA(4-) + ATP + bicarbonate  (intracellular)
   Genes: Geob_1867 or Geob_3056 or Geob_3057 or Geob_3292

35. Succinate:ubiquinone oxidoreductase (MNXR35686_i), EC 1.3.5.1
   succinate(2-) + Ubiquinone <-> Ubiquinol + fumarate(2-)  (intracellular)
   Genes: Geob_1882 or Geob_1883 or Geob_1884

Genes: Geob_1952, Geob_1953, Geob_1508, Geob_1509, Geob_1950, Geob_1954, Geob_0424, Geob_3819, Geob_3546, Geob_0141, Geob_0142, Geob_1948, Geob_1949, Geob_2665, Geob_2666, Geob_2667, Geob_2668, Geob_3003, Geob_3004, Geob_3005, Geob_3006, Geob_1021, Geob_2515, Geob_2301, Geob_2664, Geob_3494, Geob_0239, Geob_0243, Geob_1504, Geob_2938, Geob_2573, Geob_1625, Geob_1624, Geob_1578, Geob_3258, Geob_0240, Geob_2882, Geob_0864, Geob_0742, Geob_2594, Geob_1867, Geob_3056, Geob_3057, Geob_3292, Geob_1969, Geob_0375, Geob_1882, Geob_1883, Geob_1884